One subsystem of iCHO_K1_published (KontoravdiLab/Bilevel-strain-design), a genome-scale metabolic model of an organism or community that the file does not name: 3 reactions and 5 genes.

1. beta-glucuronidase, lysosomal
   H2O + hyaluronan → D-glucuronate + hyaluronan degradation product 1  (lysosome)
   Genes: 100757362

2. beta-N-acetylhexosaminidase, lysosomal
   H2O + hyaluronan degradation product 1 → N-acetyl-D-glucosamine + hyaluronan biosynthesis, precursor 1  (lysosome)
   Genes: (100750552 and (100756663 or 100756951 or 100766960)) or 100750552 or 100756663 or 100756951 or 100766960

3. beta-glucuronidase, lysosomal
   2 H2O + hyaluronan biosynthesis, precursor 1 → N-acetyl-D-glucosamine + D-glucuronate  (lysosome)
   Genes: 100757362

Subsystem: HYALURONAN METABOLISM